A KEGG organism pathway
Organism: Halomonas sp. DN3 (Prokaryotes > Bacteria > other Gammaproteobacteria > Halomonas)
Genes are placed on KEGG's reference pathway by orthology. The organism may not use every step.
Only part of this genome's gene assignments is listed here.

[Reaction sequence 1 (genes listed for only part of it)]
1) L-Glutamate => L-Glutamyl-tRNA(Glu). tRNA(Glu) + L-Glutamate + ATP <=> L-Glutamyl-tRNA(Glu) + Diphosphate + AMP (R05578, EC 6.1.1.17). Catalysed by glutamyl-tRNA synthetase: gltX (NKF27_14315).
2) L-Glutamyl-tRNA(Glu) => (S)-4-Amino-5-oxopentanoate. L-Glutamyl-tRNA(Glu) + NADPH + H+ <=> (S)-4-Amino-5-oxopentanoate + tRNA(Glu) + NADP+ (R04109, EC 1.2.1.70). Catalysed by glutamyl-tRNA reductase: hemA (NKF27_12910).
3) (S)-4-Amino-5-oxopentanoate => 5-Aminolevulinate. 5-Aminolevulinate <=> (S)-4-Amino-5-oxopentanoate (R02272, EC 5.4.3.8). Catalysed by glutamate-1-semialdehyde 2,1-aminomutase: hemL (NKF27_21080).
4) 5-Aminolevulinate => Porphobilinogen. 2 5-Aminolevulinate <=> Porphobilinogen + 2 H2O (R00036, EC 4.2.1.24). Catalysed by porphobilinogen synthase: hemB (NKF27_17035).
5) Porphobilinogen => Hydroxymethylbilane. 4 Porphobilinogen + H2O <=> Hydroxymethylbilane + 4 Ammonia (R00084, EC 2.5.1.61). Catalysed by hydroxymethylbilane synthase: hemC (NKF27_00755).
6) Hydroxymethylbilane => Uroporphyrinogen III. Reaction R03165.
7) Uroporphyrinogen III => Coproporphyrinogen III. Uroporphyrinogen III <=> Coproporphyrinogen III + 4 CO2 (R03197, EC 4.1.1.37). Catalysed by uroporphyrinogen decarboxylase: hemE (NKF27_00480).
8) Coproporphyrinogen III => Protoporphyrinogen IX. Coproporphyrinogen III + Oxygen <=> Protoporphyrinogen IX + 2 CO2 + 2 H2O (R03220, EC 1.3.3.3). Catalysed by coproporphyrinogen III oxidase: hemF (NKF27_02790). Alternatively: Coproporphyrinogen III + 2 S-Adenosyl-L-methionine <=> Protoporphyrinogen IX + 2 CO2 + 2 L-Methionine + 2 5'-Deoxyadenosine (R06895, EC 1.3.98.3). Catalysed by oxygen-independent coproporphyrinogen III oxidase: hemN (NKF27_19505).
9) Protoporphyrinogen IX => Protoporphyrin. Protoporphyrinogen IX + 3 Acceptor <=> Protoporphyrin + 3 Reduced acceptor (R12605, EC 1.3.99.-). Catalysed by protoporphyrinogen IX oxidase: hemJ (NKF27_21070).
10) Protoporphyrin => Heme. Protoporphyrin + Fe2+ <=> Heme + 2 H+ (R00310, EC 4.98.1.1). Catalysed by protoporphyrin/coproporphyrin ferrochelatase: hemH (NKF27_03615).

[Reaction sequence 2 (genes listed for only part of it)]
1) Cob(II)yrinate a,c diamide => Adenosyl cobyrinate a,c diamide. 2 ATP + 2 Cob(II)yrinate a,c diamide + [Reduced NADPH---hemoprotein reductase] <=> 2 Triphosphate + 2 Adenosyl cobyrinate a,c diamide + [Oxidized NADPH---hemoprotein reductase] (R12184, EC 2.5.1.17). Catalysed by cob(I)alamin adenosyltransferase: cobO (NKF27_13270), cobO (NKF27_14690).
2) Adenosyl cobyrinate a,c diamide => Adenosyl cobyrinate hexaamide. Reaction R05225.
3) Adenosyl cobyrinate hexaamide => Adenosyl cobinamide. ATP + Adenosyl cobyrinate hexaamide + (R)-1-Aminopropan-2-ol <=> ADP + Orthophosphate + Adenosyl cobinamide (R07302, EC 6.3.1.10). Catalysed by adenosylcobinamide-phosphate synthase: cbiB (NKF27_13320).
4) Adenosyl cobinamide => Adenosyl cobinamide phosphate. Reaction R05221 or R06558.
* Alternative to steps 3-4: Adenosyl cobyrinate hexaamide => Adenosyl cobinamide phosphate. Adenosyl cobyrinate hexaamide + D-1-Aminopropan-2-ol O-phosphate + ATP <=> Adenosyl cobinamide phosphate + ADP + Orthophosphate (R06529, EC 6.3.1.10). Catalysed by adenosylcobinamide-phosphate synthase: cbiB.
5) Adenosyl cobinamide phosphate => Adenosine-GDP-cobinamide. Reaction R05222.
6) New starting compound: Dimethylbenzimidazole => N1-(5-Phospho-alpha-D-ribosyl)-5,6-dimethylbenzimidazole. Nicotinate D-ribonucleotide + Dimethylbenzimidazole <=> Nicotinate + N1-(5-Phospho-alpha-D-ribosyl)-5,6-dimethylbenzimidazole + H+ (R04148, EC 2.4.2.21). Catalysed by nicotinate-nucleotide--dimethylbenzimidazole phosphoribosyltransferase: cobT (NKF27_13325).
7) N1-(5-Phospho-alpha-D-ribosyl)-5,6-dimethylbenzimidazole => alpha-Ribazole. Reaction R04594.
8) Adenosine-GDP-cobinamide + alpha-Ribazole => Cobamide coenzyme. Cobamide coenzyme + GMP <=> Adenosine-GDP-cobinamide + alpha-Ribazole (R05223, EC 2.7.8.26). Catalysed by adenosylcobinamide-GDP ribazoletransferase: cobS (NKF27_13305).

[Reaction sequence 3 (genes listed for only part of it)]
1) L-Glutamyl-tRNA(Glu) => (S)-4-Amino-5-oxopentanoate. Reaction R04109 (hemA), as in step 2 of reaction sequence 1.
2) (S)-4-Amino-5-oxopentanoate => 5-Aminolevulinate. Reaction R02272 (hemL), as in step 3 of reaction sequence 1.
3) 5-Aminolevulinate => Porphobilinogen. Reaction R00036 (hemB), as in step 4 of reaction sequence 1.
4) Porphobilinogen => Hydroxymethylbilane. Reaction R00084 (hemC), as in step 5 of reaction sequence 1.
5) Hydroxymethylbilane => Uroporphyrinogen III. Reaction R03165.
6) Uroporphyrinogen III => Precorrin 2. 2 S-Adenosyl-L-methionine + Uroporphyrinogen III <=> 2 S-Adenosyl-L-homocysteine + Precorrin 2 (R03194, EC 2.1.1.107). Catalysed by uroporphyrin-III C-methyltransferase / precorrin-2 dehydrogenase / sirohydrochlorin ferrochelatase: cobA (NKF27_05335), cobA (NKF27_11890), cobA (NKF27_19295).
7) Precorrin 2 => Sirohydrochlorin. Precorrin 2 + NAD+ <=> Sirohydrochlorin + NADH + H+ (R03947, EC 1.3.1.76). Catalysed by uroporphyrin-III C-methyltransferase / precorrin-2 dehydrogenase / sirohydrochlorin ferrochelatase: cobA.
8) Sirohydrochlorin => Siroheme. Siroheme + 2 H+ <=> Fe2+ + Sirohydrochlorin (R02864, EC 4.99.1.4). Catalysed by uroporphyrin-III C-methyltransferase / precorrin-2 dehydrogenase / sirohydrochlorin ferrochelatase: cobA.

[Further reactions]
* Coproporphyrin III => Fe-coproporphyrin III. Fe-coproporphyrin III + 2 H+ <=> Coproporphyrin III + Fe2+ (R11329, EC 4.99.1.9). Catalysed by protoporphyrin/coproporphyrin ferrochelatase: hemH.
* Cob(I)yrinate a,c diamide => Adenosyl cobyrinate a,c diamide. Cob(I)yrinate a,c diamide + ATP <=> Adenosyl cobyrinate a,c diamide + Triphosphate (R05220, EC 2.5.1.17). Catalysed by cob(I)alamin adenosyltransferase: cobO.
* Uroporphyrinogen I => Coproporphyrinogen I. Uroporphyrinogen I <=> Coproporphyrinogen I + 4 CO2 (R04972, EC 4.1.1.37). Catalysed by uroporphyrinogen decarboxylase: hemE.
* Fe2+ => Fe3+. Oxygen + 4 Fe2+ + 4 H+ <=> 4 Fe3+ + 2 H2O (R00078, EC 1.16.3.1). Catalysed by bacterioferritin: bfr (NKF27_02680).
* Heme => Heme O. Heme + H2O + trans,trans-Farnesyl diphosphate <=> Heme O + Diphosphate (R07411, EC 2.5.1.141). Catalysed by heme o synthase: cyoE (NKF27_05695), cyoE (NKF27_09580).
* Cob(I)alamin => Cobamide coenzyme. ATP + Cob(I)alamin <=> Triphosphate + Cobamide coenzyme (R01492, EC 2.5.1.17). Catalysed by cob(I)alamin adenosyltransferase: cobO.
* L-Threonine O-3-phosphate => D-1-Aminopropan-2-ol O-phosphate. L-Threonine O-3-phosphate <=> D-1-Aminopropan-2-ol O-phosphate + CO2 (R06530, EC 4.1.1.81). Catalysed by threonine-phosphate decarboxylase: cobD (NKF27_13315).
* Cobinamide => Adenosyl cobinamide. ATP + Cobinamide <=> Triphosphate + Adenosyl cobinamide (R07268, EC 2.5.1.17). Catalysed by cob(I)alamin adenosyltransferase: cobO.

This pathway is Porphyrin metabolism - Halomonas sp. DN3.
KEGG pathway hadn00860
Class: Metabolism > Metabolism of cofactors and vitamins

[Modules complete in this genome]
* Heme biosynthesis, plants and bacteria, glutamate => heme (M00121)
* Cobalamin biosynthesis, cobyrinate a,c-diamide => cobalamin (M00122)
